Dioxin degradation - Rhodococcus sp. 11-3
KEGG pathway rhou00621
Organism: Rhodococcus sp. 11-3 (Prokaryotes > Bacteria > Actinomycetota > Rhodococcus)
The steps and any description are KEGG's general ones. This genome's genes are matched to them by orthology.
Only part of this genome's gene assignments is listed here.
Class: Metabolism > Xenobiotics biodegradation and metabolism

Dioxins and dioxin-like compounds, including PCDDs, PCDFs and PCBs, are persistent organic pollutants (POPs) that are resistant to environmental degradation. However, POPs can be degraded by certain microorganisms with acquisition of a novel set of enzymes, such as biphenyl degradation by Paraburkholderia xenovorans LB400 involving four novel enzymes encoded in operon-like structures. DDT, another POP, and carbazol are also known to be degraded in similar pathways.

Reactions:
  cis-2,3-Dihydro-2,3-dihydroxybiphenyl => Biphenyl-2,3-diol. cis-2,3-Dihydro-2,3-dihydroxybiphenyl + NAD+ <=> Biphenyl-2,3-diol + NADH + H+ (R05239, EC 1.3.1.56). Catalysed by cis-2,3-dihydrobiphenyl-2,3-diol dehydrogenase: hcaB (KZJ41_10525).
  cis-2,3-Dihydro-2,3-dihydroxy-4'-chlorobiphenyl => 2,3-Dihydroxy-4'-chlorobiphenyl. cis-2,3-Dihydro-2,3-dihydroxy-4'-chlorobiphenyl + NAD+ <=> 2,3-Dihydroxy-4'-chlorobiphenyl + NADH + H+ (R05241, EC 1.3.1.56). Catalysed by cis-2,3-dihydrobiphenyl-2,3-diol dehydrogenase: hcaB.
  2-Hydroxy-2,4-pentadienoate => 4-Hydroxy-2-oxopentanoate. 2-Hydroxy-2,4-pentadienoate + H2O <=> 4-Hydroxy-2-oxopentanoate (R02601, EC 4.2.1.80). Catalysed by 2-keto-4-pentenoate hydratase: KZJ41_08665.
  4-Hydroxy-2-oxopentanoate => Pyruvate + Acetaldehyde. Acetaldehyde + Pyruvate <=> 4-Hydroxy-2-oxopentanoate (R00750, EC 4.1.3.39). Catalysed by 4-hydroxy 2-oxovalerate aldolase: dmpG (KZJ41_03890), dmpG (KZJ41_08730), dmpG (KZJ41_10530), dmpG (KZJ41_23500).
  Acetaldehyde => Acetyl-CoA. Acetaldehyde + CoA + NAD+ <=> Acetyl-CoA + NADH + H+ (R00228, EC 1.2.1.10). Catalysed by acetaldehyde dehydrogenase: KZJ41_23505.
  2-Hydroxymuconate <=> gamma-Oxalocrotonate (R03966, EC 5.3.2.6). Catalysed by 4-oxalocrotonate tautomerase: KZJ41_15965.
  gamma-Oxalocrotonate => 2-Hydroxy-2,4-pentadienoate. gamma-Oxalocrotonate <=> 2-Hydroxy-2,4-pentadienoate + CO2 (R02602, EC 4.1.1.77). Catalysed by 2-oxo-3-hexenedioate decarboxylase: KZJ41_08670.
